Flavonoid, isoflavonoid, and polyphenol metabolism in Cutibacterium acnes HL067PA1
Subsystem of AGORA2 Cutibacterium acnes HL067PA1, a genome-scale metabolic model of Cutibacterium acnes HL067PA1, version 2.01. It holds 18 reactions and 19 genes.

1. S-Adenosyl-L-methionine:zymosterol C-methyltransferase
   S-Adenosyl-L-methionine + zymosterol <=> S-Adenosyl-L-homocysteine + Fecosterol + H+  (cytosol)
   Genes: HMPREF9608_RS01260 or WP_002514671.1

2. S-Adenosyl-L-methionine: Cycloartenol Methyltransferase
   S-Adenosyl-L-methionine + Cycloartenol <=> 24-Methylenecycloartanol + S-Adenosyl-L-homocysteine + H+  (cytosol)
   Genes: WP_002514671.1 or HMPREF9608_RS01260

3. Deoxylimonate A-ring-lactonohydrolase
   Deoxylimonate + H2O <=> Deoxylimononic acid D-ring-lactone + H+  (cytosol)
   Genes: HMPREF9608_RS10025 or HMPREF9608_RS01800 or WP_073860679.1 or WP_002515422.1 or HMPREF9608_RS10030 or WP_002518388.1

4. Gamma-Coniceine reductase
   gamma-Coniceine + NADPH <=> Coniine + NADP+  (cytosol)
   Genes: WP_002525094.1

5. hydroxycinnamoyl-CoA:anthocyanidin 3,5-diglucoside 5-O-glucoside-6-O-hydroxycinnamoyltransferase
   Caffeoyl-CoA + Pelargonidin 3,5-di-beta-D-glucoside <=> CoA + H+ + Pelargonidin 3-glucoside 5-caffeoylglucoside  (cytosol)
   Genes: HMPREF9608_RS08525 or HMPREF9608_RS05960

6. hydroxycinnamoyl-CoA:anthocyanidin 3,5-diglucoside 5-O-glucoside-6-O-hydroxycinnamoyltransferase
   Caffeoyl-CoA + Delphinidin 3,5-diglucoside <=> CoA + Delphinidin 3-glucoside 5-caffoyl-glucoside + H+  (cytosol)
   Genes: HMPREF9608_RS08525 or HMPREF9608_RS05960

7. hydroxycinnamoyl-CoA:anthocyanidin 3,5-diglucoside 5-O-glucoside-6-O-hydroxycinnamoyltransferase
   4-coumaroyl-CoA(4-) + Pelargonidin 3,5-di-beta-D-glucoside <=> Pelargonidin 3-O-beta-D-glucoside 5-O-(6-coumaroyl-beta-D-glucoside) + CoA  (cytosol)
   Genes: HMPREF9608_RS05960 or HMPREF9608_RS08525

8. hydroxycinnamoyl-CoA:anthocyanidin 3,5-diglucoside 5-O-glucoside-6-O-hydroxycinnamoyltransferase
   4-coumaroyl-CoA(4-) + Delphinidin 3,5-diglucoside <=> Delphinidin 3-O-beta-D-glucoside 5-O-(6-coumaroyl-beta-D-glucoside) + CoA  (cytosol)
   Genes: HMPREF9608_RS08525 or HMPREF9608_RS05960

9. hydroxycinnamoyl-CoA:anthocyanidin 3,5-diglucoside 5-O-glucoside-6-O-hydroxycinnamoyltransferase
   Caffeoyl-CoA + Cyanin <=> Cyanidin 3-glucoside 5-caffeoylglucoside + CoA + H+  (cytosol)
   Genes: HMPREF9608_RS08525 or HMPREF9608_RS05960

10. hydroxycinnamoyl-CoA:anthocyanidin 3,5-diglucoside 5-O-glucoside-6-O-hydroxycinnamoyltransferase
   4-coumaroyl-CoA(4-) + Cyanin <=> Cyanidin 3-O-beta-D-glucoside 5-O-(6-coumaroyl-beta-D-glucoside) + CoA  (cytosol)
   Genes: HMPREF9608_RS05960 or HMPREF9608_RS08525

11. 2-hydroxy-2,3-dihydrodaidzein:NADP+ 2-oxidoreductase
   2-Hydroxydihydrodaidzein + NADP+ <=> 2-Hydroxydaidzein + H+ + NADPH  (cytosol)
   Genes: WP_002515063.1

12. Malonyl-CoA:anthranilate N-malonyltransferase
   anthranilate + Malonyl-CoA <=> CoA + N-Malonylanthranilate  (cytosol)
   Genes: WP_002515195.1 or HMPREF9608_RS09855

13. (R)-mandelate:NAD+ 2-oxidoreductase
   NAD+ + (R)-Mandelate <=> Benzoylformate + H+ + NADH  (cytosol)
   Genes: HMPREF9608_RS04950 or WP_002517116.1

14. (R)-(+)-Citronellal:NAD+ Oxidoreductase
   H2O + NAD+ + (R)-(+)-Citronellal <=> Citronellate + 2 H+ + NADH  (cytosol)
   Genes: HMPREF9608_RS04950 or WP_002517116.1

15. (S)-(-)-Citronellal:NAD+ Oxidoreductase
   H2O + NAD+ + (S)-3,7-Dimethyloct-6-enal <=> Citronellate + 2 H+ + NADH  (cytosol)
   Genes: HMPREF9608_RS04950 or WP_002517116.1

16. UDPglucose:gibberellin 2-O-beta-D-glucosyltransferase
   Gibberellin 3 + UDPglucose <=> Gibberellin 2-O-beta-D-glucoside + H+ + UDP  (cytosol)
   Genes: WP_002524970.1

17. violaxanthin-neoxanthin isomerase (epoxide-opening)
   Violaxanthin <=> Neoxanthin  (cytosol)
   Genes: WP_002517204.1 or HMPREF9608_RS05160

18. violaxanthin-neoxanthin isomerase (epoxide-opening)
   9-cis-Neoxanthin <=> 9-cis-Violaxanthin  (cytosol)
   Genes: WP_002517204.1 or HMPREF9608_RS05160

Genes: HMPREF9608_RS01260, WP_002514671.1, HMPREF9608_RS10025, HMPREF9608_RS01800, WP_073860679.1, WP_002515422.1, HMPREF9608_RS10030, WP_002518388.1, WP_002525094.1, HMPREF9608_RS08525, HMPREF9608_RS05960, WP_002515063.1, WP_002515195.1, HMPREF9608_RS09855, HMPREF9608_RS04950, WP_002517116.1, WP_002524970.1, WP_002517204.1, HMPREF9608_RS05160